Alanine and aspartate metabolism in Streptococcus anginosus 1 2 62CV
Subsystem of AGORA2 Streptococcus anginosus 1 2 62CV, a genome-scale metabolic model of Streptococcus anginosus 1 2 62CV, version 2.01. It holds 7 reactions and 7 genes.

reaction | equation | compartment | EC | gene rule | PMID
L-alanine dehydrogenase | L-alanine + H2O + NAD+ => H+ + NADH + Ammonium + Pyruvate | cytosol | 1.4.1.1 | 742820.3.593.peg | -
Alanine Racemase | L-alanine <=> D-alanine | cytosol | 5.1.1.1 | 742820.3.1181.peg | -
D-alanine--D-alanine ligase (EC 6.3.2.4) | 2 D-alanine + ATP => ADP + D-Alanyl-D-alanine + H+ + phosphate | cytosol | 6.3.2.4 | 742820.3.peg.107 | -
Argininosuccinate Lyase | N(omega)-(L-Arginino)succinate <=> L-arginine + Fumarate | cytosol | 4.3.2.1 | 742820.3.1736_25.peg | -
L-Asparagine Amidohydrolase / Cyanoamino Acid Metabolism / Nitrogen Metabolism Ec:3.5.1.1 Ec:3.5.1.38 | L-asparagine + H2O => L-aspartate + Ammonium | cytosol | 3.5.1.38 | 742820.3.1179_15.peg | -
L-aspartase | L-aspartate => Fumarate + Ammonium | cytosol | 4.3.1.1 | 742820.3.peg.1149 | -
Aspartate Transaminase | 2-Oxoglutarate + L-aspartate <=> L-glutamate + Oxaloacetate | cytosol | 2.6.1.1 | 742820.3.419.peg | -

Genes: 742820.3.peg.107, 742820.3.593.peg, 742820.3.1181.peg, 742820.3.1736_25.peg, 742820.3.peg.1149, 742820.3.419.peg, 742820.3.1179_15.peg